Gut microbiome atlas model msp_0709: Riboflavin metabolism
Organism: Firmicutes bacterium CAG:341 (metagenomic species pangenome msp_0709)
4 reactions.
The model file names no subsystems; reactions are grouped by the subsystem or pathway that their identifiers have in BiGG, VMH, KEGG or MetaCyc, so a group may be only a fragment of its pathway.

reaction | equation | compartment | EC | gene rule | PMID
pyrimidine phosphatase | H2O + 5-Amino-6--5-phosphoribitylaminouracil => Phosphate + H+ + 4--1-D-Ribitylamino-5-aminouracil | cytosol | 3.1.3.- | - | -
ATP:FMN adenylyltransferase | ATP + FMN => PPi + FAD | cytosol | 2.7.7.2 | - | -
Riboflavin-5-phosphate phosphohydrolase (acid optimum) | H2O + FMN => Phosphate + H+ + Riboflavin | cytosol | 3.1.3.2 | - | -
ATP:riboflavin 5'-phosphotransferase | ATP + Riboflavin => ADP + FMN | cytosol | 2.7.1.26 | - | -